One subsystem of EMBL GEMs Acinetobacter guillouiae NIPH 991, a genome-scale metabolic model of Acinetobacter guillouiae NIPH 991: 11 reactions and 10 genes.
The model file names no subsystems; reactions are grouped by the subsystem or pathway that their identifiers have in BiGG, VMH, KEGG or MetaCyc, so a group may be only a fragment of its pathway.

reaction | equation | compartment | EC | gene rule | PMID
Glycolaldehyde dehydrogenase | Glycolaldehyde + H2O + NAD+ -> Glycolate + 2 H+ + NADH | cytosol | 1.2.1.21 | WP_004817248.1 or WP_004822874.1 | -
2-amino-4-hydroxy-6-hydroxymethyldihydropteridine diphosphokinase | ATP + 2 Amino 4 hydroxy 6 hydroxymethyl 7 8 dihydropteridine -> AMP + H+ + 2 Amino 4 hydroxy 6 hydroxymethyl 7 8 dihydropteridine diphosphate | cytosol | - | WP_035370594.1 | -
Dihydropteroate synthase | 4-Aminobenzoate + 2 Amino 4 hydroxy 6 hydroxymethyl 7 8 dihydropteridine diphosphate -> Dihydropteroate + Diphosphate | cytosol | 2.5.1.15 | WP_004823224.1 | -
Methylenetetrahydrofolate dehydrogenase (NADP) | 5,10-Methylenetetrahydrofolate + NADP+ <-> 5,10-Methenyltetrahydrofolate + NADPH | cytosol | 1.5.1.5 | folD | -
Methenyltetrahydrofolate cyclohydrolase | H2O + 5,10-Methenyltetrahydrofolate <-> 10-Formyltetrahydrofolate + H+ | cytosol | 3.5.4.9 | folD | -
Formyltetrahydrofolate deformylase | 10-Formyltetrahydrofolate + H2O -> Formate + H+ + 5,6,7,8-Tetrahydrofolate | cytosol | 3.5.1.10 | purU | -
Tetrahydrofolate aminomethyltransferase | H2O + 5,10-Methenyltetrahydrofolate -> 5-Formyltetrahydrofolate + H+ | cytosol | 2.1.2.10 | glyA | -
Aminomethyltransferase | 5-Formyltetrahydrofolate + H+ -> H2O + 5,10-Methenyltetrahydrofolate | cytosol | 2.1.2.10 | WP_004819704.1 | -
5 10 methylenetetrahydrofolatereductase  NADPH | 2 H+ + 5,10-Methylenetetrahydrofolate + NADPH -> 5-Methyltetrahydrofolate + NADP+ | cytosol | 1.5.1.20 | WP_004823094.1 | -
Dihydrofolate reductase | 7,8-Dihydrofolate + NADP+ <-> NADPH + Folate | cytosol | - | WP_004818861.1 | -
Folate reductase | NADPH + Folate -> 7,8-Dihydrofolate + NADP+ | cytosol | 1.5.1.3 | WP_004818861.1 | -

Genes: WP_004818861.1, WP_004823224.1, WP_004819704.1, purU, WP_004817248.1, WP_004822874.1, WP_035370594.1, folD, WP_004823094.1, glyA

Subsystem: Folate Metabolism